Glyoxylate and dicarboxylate metabolism in Blautia nov ERR2221269
Subsystem of AGORA2 Blautia nov ERR2221269, a genome-scale metabolic model of Blautia nov ERR2221269, version 2.01. It holds 3 reactions and 7 genes.

1. Glyoxylate Oxidase (GLXO1)
   glyoxylate + Water + Nicotinamide adenine dinucleotide → 2 proton + Nicotinamide adenine dinucleotide - reduced + oxalate(2-)  (cytosol)
   Genes: ERR2221269.contigs.RAST.CDS.864

2. Phosphoglycolate Phosphatase (PGLYCP), EC 3.1.3.18
   2-phosphonatoglycolate(3-) + Water → glycolate + hydrogenphosphate  (cytosol)
   Genes: ERR2221269.contigs.RAST.CDS.3405 or ERR2221269.contigs.RAST.CDS.971

3. L(+)-tartrate dehydratase (TARTD), EC 4.2.1.32
   L-tartrate → Water + Oxaloacetate  (cytosol)
   Genes: (ERR2221269.contigs.RAST.CDS.886 or ERR2221269.contigs.RAST.CDS.3647) or (ERR2221269.contigs.RAST.CDS.887 or ERR2221269.contigs.RAST.CDS.3646)